BF_LR_Cellulose (itsamit/BovineGut): Tyrosine metabolism
Organism: an organism or community that the file does not name
3 reactions and 5 genes.
The model file names no subsystems; reactions are grouped by the subsystem or pathway that their identifiers have in BiGG, VMH, KEGG or MetaCyc, so a group may be only a fragment of its pathway.

- 3,4-Dihydroxyphenylethyleneglycol + NAD <=> 3,4-Dihydroxymandelaldehyde + NADH + H+ in the c0bf. 3,4-Dihydroxyphenylethyleneglycol:NAD+ oxidoreductase (EC 1.1.1.1), encoded by fig|6666666.1032887.peg.578 or fig|6666666.1032887.peg.3597.
- H2O + L-Tyrosine => NH3 + Pyruvate + Phenol in the c0bf. L tyrosine phenol lyase deaminating pyruvate forming (EC 4.1.99.2), encoded by unknown gene.
- 3,4-Dihydroxyphenylethyleneglycol + NAD <=> 3,4-Dihydroxymandelaldehyde + NADH + H+ in the c0lr. 3,4-Dihydroxyphenylethyleneglycol:NAD+ oxidoreductase (EC 1.1.1.1), encoded by fig|6666666.1104740.peg.1872 or fig|6666666.1104740.peg.721 or fig|6666666.1104740.peg.1532.

Genes: fig|6666666.1032887.peg.578, fig|6666666.1032887.peg.3597, fig|6666666.1104740.peg.1872, fig|6666666.1104740.peg.721, fig|6666666.1104740.peg.1532